One subsystem of Path2Models BMID000000140540, a genome-scale metabolic model of Alkalilimnicola ehrlichei (strain MLHE-1): 1 reaction and 2 genes.
The model assigns no subsystems; reactions are grouped by the KEGG pathway of their KEGG reaction, so a group may be only a fragment of its pathway. Arrows are two-way because the pipeline did not curate directions.

1. S-Adenosyl-L-methionine:caffeoyl-CoA 3-O-methyltransferase, EC 2.1.1.104
   H(+) + S-adenosyl-L-homocysteine + feruloyl-CoA <=> S-adenosyl-L-methionine + caffeoyl-CoA  (intracellular)
   Genes: Mlg_0966 or MetaCyc_GHAX_995_MONOMER

Genes: Mlg_0966, MetaCyc_GHAX_995_MONOMER

Subsystem: Stilbenoid, diarylheptanoid and gingerol biosynthesis